One subsystem of MGYG000314960.gff (ParkinsonLab/ChickenGIT_modeling), a genome-scale metabolic model of an organism or community that the file does not name: 3 reactions and 1 gene.

1. 3-oxoadipate:NAD+ oxidoreductase, EC 1.3.1.32
   H+ + NADH + Maleylacetate → NAD + 3-Oxoadipate  (cytosol)
   Genes: MGYG000314960_4_14724_16154

2. 3-oxoadipate:NADP+ oxidoreductase, EC 1.3.1.32
   H+ + NADPH + Maleylacetate → NADP + 3-Oxoadipate  (cytosol)
   Genes: MGYG000314960_4_14724_16154

3. maleylacetate reductase, EC 1.3.1.32
   H+ + NADH + 5-Methylmaleylacetate → NAD + 2-Methyl-3-oxoadipate  (cytosol)
   Genes: MGYG000314960_4_14724_16154

Subsystem: 3-chlorocatechol degradation II (ortho)